Cardiolipin Biosynthesis CL(10:0/i-14:0/18:2(9Z,11Z)/23:0) (SMP0181122, PW182814)

Organism: Homo sapiens
Category: Metabolic

Summary:
Cardiolipin (CL) is an important component of the inner mitochondrial membrane where it constitutes about 20% of the total lipid composition. It is essential for the optimal function of numerous enzymes that are involved in mitochondrial energy metabolism (Wikipedia). Cardiolipin biosynthesis occurs mainly in the mitochondria, but there also exists an alternative synthesis route for CDP-diacylglycerol that takes place in the endoplasmic reticulum. This second route may supplement this pathway. All membrane-localized enzymes are coloured dark green in the image. First, dihydroxyacetone phosphate (or glycerone phosphate) from glycolysis is used by the cytosolic enzyme glycerol-3-phosphate dehydrogenase [NAD(+)] to synthesize sn-glycerol 3-phosphate. Second, the mitochondrial outer membrane enzyme glycerol-3-phosphate acyltransferase esterifies an acyl-group to the sn-1 position of sn-glycerol 3-phosphate to form 1-acyl-sn-glycerol 3-phosphate (lysophosphatidic acid or LPA). Third, the enzyme 1-acyl-sn-glycerol-3-phosphate acyltransferase converts LPA into phosphatidic acid (PA or 1,2-diacyl-sn-glycerol 3-phosphate) by esterifying an acyl-group to the sn-2 position of the glycerol backbone. PA is then transferred to the inner mitochondrial membrane to continue cardiolipin synthesis. Fourth, magnesium-dependent phosphatidate cytidylyltransferase catalyzes the conversion of PA into CDP-diacylglycerol. Fifth, CDP-diacylglycerol--glycerol-3-phosphate 3-phosphatidyltransferase synthesizes phosphatidylglycerophosphate (PGP). Sixth, phosphatidylglycerophosphatase and protein-tyrosine phosphatase dephosphorylates PGP to form phosphatidylglycerol (PG). Last, cardiolipin synthase catalyzes the synthesis of cardiolipin by transferring a phosphatidyl group from a second CDP-diacylglycerol to PG. It requires a divalent metal cation cofactor.

References:
PMID 16678169, PMID 21173190, PMID 22409430, PMID 16460752, PMID 24549054, PMID 7772607, PMID 14702039, PMID 17974005